One subsystem of RXN0569 (YiannisVasilas/Project), a genome-scale metabolic model of an organism or community that the file does not name: 3 reactions and 3 genes.
The model file names no subsystems; reactions are grouped by the subsystem or pathway that their identifiers have in BiGG, VMH, KEGG or MetaCyc, so a group may be only a fragment of its pathway.

reaction | equation | compartment | EC | gene rule | PMID
diaminohydroxyphosphoribosylaminopyrimidine deaminase / 5-amino-6-(5-phosphoribosylamino)uracil reductase | 5-Amino-6-(5'-phosphoribitylamino)uracil + NADP ⇌ 5-Amino-6-(5'-phosphoribosylamino)uracil + H + NADPH | cytosol | 1.1.1.193 | 132_36 | -
riboflavin synthase | 2 6,7-Dimethyl-8-(1-D-ribityl)lumazine → 5-Amino-6-(1-D-ribitylamino)uracil + Riboflavin | cytosol | 2.5.1.9 | 107_102 or 67_42 | -
5-Amino-6-(1-D-ribitylamino)uracil synthase | 5-Amino-6-(5'-phosphoribitylamino)uracil + H2O → 5-Amino-6-(1-D-ribitylamino)uracil + Orthophosphate | cytosol | 3.1.3.-, 3.1.3.104 | - | -

Subsystem: Riboflavin metabolism